One subsystem of SRR9274703.asm1 (Gibbons-Lab/2021_microbiome_course_data), a genome-scale metabolic model of an organism or community that the file does not name: 4 reactions and 2 genes.
The model file names no subsystems; reactions are grouped by the subsystem or pathway that their identifiers have in BiGG, VMH, KEGG or MetaCyc, so a group may be only a fragment of its pathway.

1. Cadmium  Cd2  transport out via proton antiport  cytosolexternal
   Cadmium [cytosol] + H+ [periplasm] => Cadmium [extracellular space] + H+ [cytosol]
   Genes: k141_121_59 and k141_128_89

2. Cadmium  Cd2  transport out via proton antiport  periplasmexternal
   Cadmium [periplasm] + H+ [periplasm] => Cadmium [extracellular space] + H+ [cytosol]
   Genes: k141_121_59 and k141_128_89

3. Zinc  Zn2  transport out via proton antiport  cytosolexternal
   H+ [periplasm] + Zinc [cytosol] => H+ [cytosol] + Zinc [extracellular space]
   Genes: k141_121_59 or (k141_121_59 and k141_128_89)

4. Zinc  Zn2  transport out via proton antiport  periplasmexternal
   H+ [periplasm] + Zinc [periplasm] => H+ [cytosol] + Zinc [extracellular space]
   Genes: k141_121_59 or (k141_121_59 and k141_128_89)

Genes: k141_121_59, k141_128_89

Subsystem: Heavy Metal Tolerance